Path2Models BMID000000141667: Sulfur metabolism
Organism: Dickeya dadantii (strain Ech586)
16 reactions and 24 genes.
The model assigns no subsystems; reactions are grouped by the KEGG pathway of their KEGG reaction, so a group may be only a fragment of its pathway. Arrows are two-way because the pipeline did not curate directions.

reaction | equation | compartment | EC | gene rule | PMID
MNXR30965_i: O3-acetyl-L-serine:hydrogen-sulfide 2-amino-2-carboxyethyltransferase | acetate + L-cysteine zwitterion <=> O-acetyl-L-serine zwitterion + hydrogen sulfide | intracellular | 2.5.1.47, 2.5.1.49, 2.5.1.65, 4.2.99.8 | Dd586_0807 or Dd586_0817 or Dd586_1039 or MetaCyc_GHDW_833_MONOMER or MetaCyc_GHDW_843_MONOMER | -
MNXR4808_i: acetyl-CoA:L-serine O-acetyltransferase | CoA + O-acetyl-L-serine zwitterion <=> acetyl-CoA(4-) + L-serine | intracellular | 2.3.1.30 | Dd586_0172 or MetaCyc_GHDW_172_MONOMER | -
MNXR32404_i: O4-succinyl-L-homoserine:hydrogen sulfide S-(3-amino-3-carboxypropyl)transferase | O-succinyl-L-homoserinate(1-) + hydrogen sulfide <=> homocysteine zwitterion + succinate(2-) | intracellular | 2.5.1.-, 2.5.1.48, 4.2.99.9 | Dd586_3933 | -
MNXR32737_i: hydrogen-sulfide:NADP+ oxidoreductase | 3 H2O + 3 NADP(+) + hydrogen sulfide <=> 3 H(+) + 3 NADPH + HSO(3)(-) | intracellular | 1.8.1.2, 1.8.2.2 | Dd586_3315 or Dd586_3316 or MetaCyc_GHDW_3396_MONOMER or MetaCyc_GHDW_3395_MONOMER | -
MNXR4102_i: adenosine 3',5'-bisphosphate,sulfite:oxidized-thioredoxin oxidoreductase (3'-phosphoadenosine-5'-phosphosulfate -forming) | H(+) + thioredoxin disulfide + adenosine 3',5'-bisphosphate + HSO(3)(-) <=> thioredoxin + 3'-phosphoadenosine-5'-phosphosulfate | intracellular | 1.8.4.8 | Dd586_3314 or MetaCyc_GHDW_3394_MONOMER or MetaCyc_GHDW_3396_MONOMER | -
MNXR513_i: ATP:adenylylsulfate 3'-phosphotransferase | H(+) + 3'-phosphoadenosine-5'-phosphosulfate + ADP <=> adenosine 5'-phosphosulfate + ATP | intracellular | 2.7.1.25 | Dd586_3310 or Dd586_3363 or MetaCyc_GHDW_3390_MONOMER | -
MNXR4764_i: ATP:sulfate adenylyltransferase | H(+) + ATP + sulfate <=> diphosphate(3-) + adenosine 5'-phosphosulfate | intracellular | 2.7.7.4 | Dd586_3311 or Dd586_3312 or MetaCyc_GHDW_3392_MONOMER or MetaCyc_GHDW_3391_MONOMER | -
MNXR966_i: 3'-Phospho-5'-adenylyl sulfate 3'-phosphohydrolase | H2O + 3'-phosphoadenosine-5'-phosphosulfate <=> adenosine 5'-phosphosulfate + phosphate | intracellular | 3.1.3.7 | Dd586_3363 or Dd586_3310 | -
MNXR4859_i: ADP:sulfate adenylyltransferase | H(+) + sulfate + ADP <=> adenosine 5'-phosphosulfate + phosphate | intracellular | 2.7.7.5 | Dd586_3311 or Dd586_3312 | -
MNXR5457_i: Adenylylsulfate sulfohydrolase | H2O + adenosine 5'-phosphosulfate <=> 2 H(+) + AMP + sulfate | intracellular | 3.6.2.1 | Dd586_3311 or Dd586_3312 | -
MNXR56739_i: Hydrogen-sulfide:ferredoxin oxidoreductase | 8 H(+) + 3 reduced ferredoxin + HSO(3)(-) <=> 3 oxidized ferredoxin + 3 H2O + hydrogen sulfide | intracellular | 1.8.7.1 | Dd586_3315 or Dd586_3316 or MetaCyc_GHDW_3396_MONOMER | -
MNXR56720_i: hydrogen-sulfide:acceptor oxidoreductase | 3 H2O + hydrogen sulfide + an oxidized electron acceptor <=> 6 H(+) + AH2 + HSO(3)(-) | intracellular | 1.8.99.1 | Dd586_3315 or Dd586_3316 or MetaCyc_GHDW_3396_MONOMER | -
MNXR1326_i: thiosulfate:cyanide sulfurtranserase | H(+) + hydrogen cyanide + trioxidosulfanidosulfate(1-) <=> H(+) + isothiocyanic acid + HSO(3)(-) | intracellular | 2.8.1.1 | MetaCyc_GHDW_3922_MONOMER | -
MNXR8938_i: methanesulfonate,NADH:oxygen oxidoreductase | H2O + formaldehyde + NAD(+) + HSO(3)(-) <=> H(+) + NADH(2-) + methanesulfonate + dioxygen | intracellular | 1.14.13.111 | MetaCyc_GHDW_1680_MONOMER | -
MNXR60372_i: alkanesulfonate, reduced-FMN:oxygen oxidoreductase | 2 H(+) + H2O + aldehyde + flavin mononucleotide + HSO(3)(-) <=> FMNH2 + dioxygen + an alkanesulfonate | intracellular | 1.14.14.5 | MetaCyc_GHDW_1680_MONOMER | -
MNXR3051_i: Succinyl-CoA:L-homoserine O-succinyltransferase | CoA + O-succinyl-L-homoserinate(1-) <=> L-homoserine zwitterion + succinyl-CoA(5-) | intracellular | 2.3.1.46 | Dd586_3695 | -

Genes: Dd586_3311, Dd586_3312, MetaCyc_GHDW_3392_MONOMER, MetaCyc_GHDW_3391_MONOMER, Dd586_3310, Dd586_3363, MetaCyc_GHDW_3390_MONOMER, Dd586_3933, Dd586_0807, Dd586_0817, Dd586_1039, MetaCyc_GHDW_833_MONOMER, MetaCyc_GHDW_843_MONOMER, Dd586_0172, MetaCyc_GHDW_172_MONOMER, Dd586_3695, Dd586_3314, MetaCyc_GHDW_3394_MONOMER, MetaCyc_GHDW_3396_MONOMER, Dd586_3315, Dd586_3316, MetaCyc_GHDW_3395_MONOMER, MetaCyc_GHDW_3922_MONOMER, MetaCyc_GHDW_1680_MONOMER